One subsystem of C_acetobutylicum (DriesClose/Validation-PaRMMoSaHN), a genome-scale metabolic model of an organism or community that the file does not name: 7 reactions and 8 genes.

- UDP-glucose ⇌ UDP-galactose in the cytosol. UDPglucose 4-epimerase (EC 5.1.3.2), encoded by BCPNCO_07455 or BCPNCO_11925 or BCPNCO_15130.
- UTP + D-Galactose 1-phosphate ⇌ PPi + UDP-galactose in the cytosol. UTP:alpha-D-galactose-1-phosphate uridylyltransferase (EC 2.7.7.64, 2.7.7.10), encoded by BCPNCO_14545 or BCPNCO_15135.
- UDP-N-acetylglucosamine ⇌ UDP-N-acetyl-D-galactosamine in the cytosol. UDP-N-acetyl-D-glucosamine 4-epimerase (EC 5.1.3.2), encoded by BCPNCO_03910 or BCPNCO_07455 or BCPNCO_11115 or BCPNCO_11925 or BCPNCO_15130.
- ATP + Galactose → H+ + ADP + D-Galactose 1-phosphate in the cytosol. ATP:D-galactose 1-phosphotransferase (EC 2.7.1.6), encoded by BCPNCO_15125.
- dTDPglucose ⇌ dTDP-galactose in the cytosol. dTDPglucose 4-epimerase (EC 5.1.3.2), encoded by BCPNCO_07455 or BCPNCO_11925 or BCPNCO_15130.
- ATP + beta D-Galactose → H+ + ADP + D-Galactose 1-phosphate in the cytosol. ATP:D-galactose 1-phosphotransferase (EC 2.7.1.6), encoded by BCPNCO_15125.
- ATP + alpha-D-Galactose → H+ + ADP + D-Galactose 1-phosphate in the cytosol. ATP:D-galactose 1-phosphotransferase (EC 2.7.1.6), encoded by BCPNCO_15125.

Subsystem: D-galactose detoxification